A KEGG organism pathway
Organism: Vreelandella aquamarina SCSIO 43005 (Prokaryotes > Bacteria > other Gammaproteobacteria > Vreelandella)
Derived from the reference map by orthology, which does not show that the pathway is active here.

Reaction sequence 1
Step 1: D-Glucose 1-phosphate => dTDP-glucose. dTTP + D-Glucose 1-phosphate <=> Diphosphate + dTDP-glucose (R02328, EC 2.7.7.24). Catalysed by glucose-1-phosphate thymidylyltransferase: rfbA (CTT34_12185).
Step 2: dTDP-glucose => dTDP-4-oxo-6-deoxy-D-glucose. dTDP-glucose <=> dTDP-4-oxo-6-deoxy-D-glucose + H2O (R06513, EC 4.2.1.46). Catalysed by dTDP-glucose 4,6-dehydratase: rfbB (CTT34_12195).
Step 3: dTDP-4-oxo-6-deoxy-D-glucose <=> dTDP-4-dehydro-beta-L-rhamnose (R06514, EC 5.1.3.13). Catalysed by dTDP-4-dehydrorhamnose 3,5-epimerase: rfbC (CTT34_12180).
Step 4: dTDP-4-dehydro-beta-L-rhamnose => dTDP-L-rhamnose. dTDP-L-rhamnose + NADP+ <=> dTDP-4-dehydro-beta-L-rhamnose + NADPH + H+ (R02777, EC 1.1.1.133). Catalysed by dTDP-4-dehydrorhamnose reductase: CTT34_00680, rfbD (CTT34_12190).

Name of this pathway: Polyketide sugar unit biosynthesis - Vreelandella aquamarina SCSIO 43005
KEGG pathway hmd00523
Class: Metabolism > Metabolism of terpenoids and polyketides

Modules complete in this genome
  dTDP-L-Rha biosynthesis, Glc-1P => dTDP-L-Rha (M00793)
